Pyruvate metabolism in an organism or community that the file does not name
Subsystem of GCF_000008545.1_ASM854v1 (knightmare0227/DuoMet), a genome-scale metabolic model of an organism or community that the file does not name. It holds 9 reactions and 11 genes.
The model file names no subsystems; reactions are grouped by the subsystem or pathway that their identifiers have in BiGG, VMH, KEGG or MetaCyc, so a group may be only a fragment of its pathway.

reaction | equation | compartment | EC | gene rule | PMID
Acetaldehyde dehydrogenase (acetylating) | Acetaldehyde + Coenzyme A + Nicotinamide adenine dinucleotide ⇌ Acetyl-CoA + H+ + Nicotinamide adenine dinucleotide - reduced | cytosol | 1.2.1.10 | NP_227927.1 and NP_228728.1 | -
Phosphotransacetylase | Acetyl-CoA + Phosphate ⇌ Acetyl phosphate + Coenzyme A | cytosol | 2.3.1.8 | NP_228936.1 | -
Acetate kinase | Acetate + ATP ⇌ Acetyl phosphate + ADP | cytosol | 2.7.2.1, 2.7.2.15 | NP_228087.1 | -
Acetyl-CoA synthetase | Acetate + ATP + Coenzyme A → Acetyl-CoA + AMP + Diphosphate | cytosol | 6.2.1.1 | NP_229235.1 | -
Aldose reductase (acetol) | Acetol cytosol + H+ + Nicotinamide adenine dinucleotide phosphate - reduced → (S)-Propane-1,2-diol + Nicotinamide adenine dinucleotide phosphate | cytosol | - | - | -
Lactate racemase | L-Lactate ⇌ D-Lactate | cytosol | 5.1.2.1 | NP_228252.1 | -
Sodium transport out via ABC system | ATP [cytosol] + H2O [cytosol] + Sodium [cytosol] → ADP [cytosol] + H+ [cytosol] + Sodium [extracellular space] + Phosphate [cytosol] | several | 3.6.3.15, 3.6.3.7 | NP_228354.1 | -
Oxaloacetate decarboxylase | H+ + Oxaloacetate → CO2 + Pyruvate | cytosol | 1.1.1.38, 1.1.1.40, 4.1.1.3 | NP_227944.1 and NP_228688.1 | -
Pyruvate formate lyase | Coenzyme A + Pyruvate → Acetyl-CoA + Formate | cytosol | 2.3.1.54 | NP_228194.1 or NP_228732.1 | -